output_orthofinder_from_UTI89 (PaulineGHG/aucomana): Calvin-Benson-Bassham cycle
Organism: an organism or community that the file does not name
11 reactions and 17 genes.

- β-D-fructose 1,6-bisphosphate ⇌ glycerone phosphate + D-glyceraldehyde 3-phosphate in the cytosol. hypothetical protein, encoded by (LF82_566) or (LF82_0623) or (LF82_0624).
- D-sedoheptulose 1,7-bisphosphate ⇌ glycerone phosphate + D-erythrose 4-phosphate in the cytosol. hypothetical protein, encoded by (LF82_566) or (LF82_0623) or (LF82_0624).
- D-glyceraldehyde 3-phosphate ⇌ glycerone phosphate in the cytosol. triosephosphate isomerase, encoded by LF82_2292.
- D-erythrose 4-phosphate + D-xylulose 5-phosphate ⇌ β-D-fructofuranose 6-phosphate + D-glyceraldehyde 3-phosphate in the cytosol. transketolase II, encoded by (LF82_2271) or (LF82_586) or (LF82_2270).
- D-sedoheptulose 7-phosphate + D-glyceraldehyde 3-phosphate ⇌ D-ribose 5-phosphate + D-xylulose 5-phosphate in the cytosol. transketolase II, encoded by (LF82_2271) or (LF82_586) or (LF82_2270).
- D-ribose 5-phosphate ⇌ D-ribulose 5-phosphate in the cytosol. ribose 5-phosphate isomerase B, encoded by (LF82_1922) or (LF82_776 and LF82_1923).
- D-ribulose 5-phosphate + ATP ⇌ H+ + D-ribulose-1,5-bisphosphate + ADP in the cytosol. putative phosphoribulokinase, encoded by LF82_1721.
- D-ribulose 5-phosphate ⇌ D-xylulose 5-phosphate in the cytosol. D-ribulose-5-phosphate 3-epimerase, encoded by LF82_1920.
- β-D-fructose 1,6-bisphosphate + H2O → phosphate + β-D-fructofuranose 6-phosphate in the cytosol. fructose-1,6-bisphosphatase, encoded by (LF82_0874) or (LF82_0625).
- 3-phospho-D-glycerate + ATP ⇌ 3-phospho-D-glyceroyl phosphate + ADP in the cytosol. phosphoglycerate kinase, encoded by LF82_1630.
- 3-phospho-D-glyceroyl phosphate + NADPH + H+ → NADP+ + D-glyceraldehyde 3-phosphate + phosphate in the cytosol. glyceraldehyde-3-phosphate dehydrogenase A, encoded by (LF82_0801) or (LF82_0802).